MJR8396C (wtscott31/megasphaera-mjr8396c-gem): pentose phosphate pathway (non-oxidative branch) II
Organism: an organism or community that the file does not name
18 reactions and 5 genes.

1. diphosphate:D-fructose-6-phosphate 1-phosphotransferase (rxn00551_c0), EC 2.7.1.90
   PPi + D-fructose-6-phosphate → Phosphate + H+ + D-fructose-1,6-bisphosphate  (cytosol)
   Genes: KQ958176_1_23
   KEGG R00764; MetaNetX MNXR106672

2. D-fructose-1,6-bisphosphate D-glyceraldehyde-3-phosphate-lyase (glycerone-phosphate-forming) (rxn00786_c0), EC 4.1.2.13
   D-fructose-1,6-bisphosphate ⇌ Glyceraldehyde3-phosphate + Glycerone-phosphate  (cytosol)
   Genes: KQ958176_1_44 or KQ958195_1_7
   KEGG R01068; MetaNetX MNXR99459

3. Sedoheptulose 1,7-bisphosphate D-glyceraldehyde-3-phosphate-lyase (rxn01334_c0), EC 4.1.2.13
   Sedoheptulose 1,7-bisphosphate ⇌ Glycerone-phosphate + D-Erythrose4-phosphate  (cytosol)
   Genes: KQ958176_1_44 or KQ958195_1_7
   KEGG R01829; MetaNetX MNXR99461

4. D-Fructose 1-phosphate D-glyceraldehyde-3-phosphate-lyase (rxn01870_c0), EC 4.1.2.13
   D-fructose-1-phosphate ⇌ Glycerone-phosphate + D-Glyceraldehyde  (cytosol)
   Genes: KQ958176_1_44 or KQ958195_1_7
   KEGG R02568; MetaNetX MNXR99460

5. beta-D-fructose-1,6-bisphosphate D-glyceraldehyde-3-phosphate-lyase (glycerone-phosphate-forming) (rxn15116_c0), EC 4.1.2.13
   1,6-di-O-phosphonato-beta-D-fructofuranose ⇌ Glyceraldehyde3-phosphate + Glycerone-phosphate  (cytosol)
   Genes: KQ958176_1_44 or KQ958195_1_7

6. D-Fructose 6-phosphate:D-glyceraldehyde-3-phosphate glycolaldehyde transferase (rxn00785_c0), EC 2.2.1.1
   D-fructose-6-phosphate + Glyceraldehyde3-phosphate ⇌ D-Xylulose5-phosphate + D-Erythrose4-phosphate  (cytosol)
   Genes: KQ958179_1_85
   KEGG R01067; MetaNetX MNXR106812

7. D-Ribulose-5-phosphate 3-epimerase (rxn01116_c0), EC 5.1.3.1
   D-Ribulose5-phosphate ⇌ D-Xylulose5-phosphate  (cytosol)
   Genes: KQ958206_1_148
   KEGG R01529; MetaNetX MNXR104083

8. Sedoheptulose-7-phosphate:D-glyceraldehyde-3-phosphate glycolaldehyde transferase (rxn01200_c0), EC 2.2.1.1
   Glyceraldehyde3-phosphate + Sedoheptulose7-phosphate ⇌ ribose-5-phosphate + D-Xylulose5-phosphate  (cytosol)
   Genes: KQ958179_1_85
   MetaNetX MNXR107105

9. D-ribose-5-phosphate aldose-ketose-isomerase (rxn00777_c0), EC 5.3.1.6
   ribose-5-phosphate ⇌ D-Ribulose5-phosphate  (cytosol)
   MetaNetX MNXR106809

10. D-ribose-5-phosphate aldose-ketose-isomerase (rxn15114_c0), EC 5.3.1.6
   alpha-D-Ribose 5-phosphate ⇌ D-Ribulose5-phosphate  (cytosol)

11. sedoheptulose-7-phosphate:D-glyceraldehyde-3-phosphate glycolaldehydetransferase (rxn04443_c0), EC 2.2.1.1
   ribose-5-phosphate + Aminofructose 6-phosphate ⇌ Sedoheptulose7-phosphate + Iminoerythrose 4-phosphate  (cytosol)
   Genes: KQ958179_1_85
   MetaNetX MNXR110376

12. D-Sedoheptulose-7-phosphate:thiamin diphosphate glycolaldehydetransferase (rxn04678_c0), EC 2.2.1.1
   TPP + Sedoheptulose7-phosphate ⇌ ribose-5-phosphate + 2-(1,2-Dihydroxyethyl)-TPP  (cytosol)
   Genes: KQ958179_1_85
   MetaNetX MNXR110600

13. D-xylulose-5-phosphate:thiamin diphosphate glycolaldehydetransferase (rxn04676_c0), EC 2.2.1.1
   TPP + D-Xylulose5-phosphate ⇌ Glyceraldehyde3-phosphate + 2-(1,2-Dihydroxyethyl)-TPP  (cytosol)
   Genes: KQ958179_1_85
   KEGG R06861; MetaNetX MNXR110598

14. Sedoheptulose-7-phosphate:D-glyceraldehyde-3-phosphate glycolaldehyde transferase (rxn15228_c0), EC 2.2.1.1
   Glyceraldehyde3-phosphate + Sedoheptulose7-phosphate ⇌ D-Xylulose5-phosphate + alpha-D-Ribose 5-phosphate  (cytosol)
   Genes: KQ958179_1_85

15. beta-D-Fructose 6-phosphate:D-glyceraldehyde-3-phosphate glycolaldehyde transferase (rxn15271_c0), EC 2.2.1.1
   Glyceraldehyde3-phosphate + 6-O-phosphonato-beta-D-fructofuranose ⇌ D-Xylulose5-phosphate + D-Erythrose4-phosphate  (cytosol)
   Genes: KQ958179_1_85

16. sedoheptulose-7-phosphate:D-glyceraldehyde-3-phosphate glycolaldehydetransferase (rxn15630_c0), EC 2.2.1.1
   Aminofructose 6-phosphate + alpha-D-Ribose 5-phosphate ⇌ Sedoheptulose7-phosphate + Iminoerythrose 4-phosphate  (cytosol)
   Genes: KQ958179_1_85

17. D-Sedoheptulose-7-phosphate:thiamin diphosphate glycolaldehydetransferase (rxn15640_c0), EC 2.2.1.1
   TPP + Sedoheptulose7-phosphate ⇌ 2-(1,2-Dihydroxyethyl)-TPP + alpha-D-Ribose 5-phosphate  (cytosol)
   Genes: KQ958179_1_85

18. diphosphate:beta-D-fructose-6-phosphate 1-phosphotransferase (rxn15298_c0), EC 2.7.1.90
   PPi + 6-O-phosphonato-beta-D-fructofuranose → Phosphate + H+ + 1,6-di-O-phosphonato-beta-D-fructofuranose  (cytosol)
   Genes: KQ958176_1_23